Fatty acid biosynthesis (unsaturated) in Homo sapiens
Subsystem of model_modified (SysBioChalmers/EnzymeConstrained_humanModels), a genome-scale metabolic model of Homo sapiens. It holds 32 reactions and 10 genes.

1. HMR_2305, EC 2.3.1.199
   H+ + malonyl-CoA + oleoyl-CoA -> 3-oxo-11-cis-eicosenoyl-CoA + CO2 + CoA  (cytosol)
   Genes: ELOVL5 or ELOVL1 or ELOVL6
   Evidence: PMID 10970790

2. HMR_2307, EC 1.1.1.330
   3-oxo-11-cis-eicosenoyl-CoA + H+ + NADPH -> 3(S)-hydroxy-11-cis-eicosenoyl-CoA + NADP+  (cytosol)
   Genes: HSD17B12
   Evidence: PMID 10970790

3. HMR_2309, EC 4.2.1.134
   3(S)-hydroxy-11-cis-eicosenoyl-CoA -> H2O + trans,cis-2,11-eicosadienoyl-CoA  (cytosol)
   Genes: HACD3 or HIGD2A or HACD1 or HACD4 or HACD2
   Evidence: PMID 10970790

4. HMR_2311, EC 1.3.1.93
   H+ + NADPH + trans,cis-2,11-eicosadienoyl-CoA -> (11Z)-eicosenoyl-CoA + NADP+  (cytosol)
   Genes: TECR
   Evidence: PMID 10970790

5. HMR_2315, EC 2.3.1.199
   (11Z)-eicosenoyl-CoA + H+ + malonyl-CoA -> 3-oxo-13cis-docosenoyl-CoA + CO2 + CoA  (cytosol)
   Genes: ELOVL5 or ELOVL1 or ELOVL6
   Evidence: PMID 10970790

6. HMR_2317, EC 1.1.1.330
   3-oxo-13cis-docosenoyl-CoA + H+ + NADPH -> 3(S)-hydroxy-13-cis-docosenoyl-CoA + NADP+  (cytosol)
   Genes: HSD17B12
   Evidence: PMID 10970790

7. HMR_2319, EC 4.2.1.134
   3(S)-hydroxy-13-cis-docosenoyl-CoA -> H2O + trans,cis-2,13-docosadienoyl-CoA  (cytosol)
   Genes: HACD3 or HIGD2A or HACD1 or HACD4 or HACD2
   Evidence: PMID 10970790

8. HMR_2321, EC 1.3.1.93
   H+ + NADPH + trans,cis-2,13-docosadienoyl-CoA -> (13Z)-docosenoyl-CoA + NADP+  (cytosol)
   Genes: TECR
   Evidence: PMID 10970790

9. HMR_2324, EC 2.3.1.199
   (13Z)-docosenoyl-CoA + H+ + malonyl-CoA -> 3-oxo-cis-15-tetracosaenoyl-CoA + CO2 + CoA  (cytosol)
   Genes: ELOVL5 or ELOVL1 or ELOVL6
   Evidence: PMID 10970790

10. HMR_2326, EC 1.1.1.330
   3-oxo-cis-15-tetracosaenoyl-CoA + H+ + NADPH -> 3(S)-hydroxy-cis-15-tetracosaenoyl-CoA + NADP+  (cytosol)
   Genes: HSD17B12
   Evidence: PMID 10970790

11. HMR_2328, EC 4.2.1.134
   3(S)-hydroxy-cis-15-tetracosaenoyl-CoA -> H2O + trans,cis-2,15-tetracosadienoyl-CoA  (cytosol)
   Genes: HACD3 or HIGD2A or HACD1 or HACD4 or HACD2
   Evidence: PMID 10970790

12. HMR_2330, EC 1.3.1.93
   H+ + NADPH + trans,cis-2,15-tetracosadienoyl-CoA -> (15Z)-tetracosenoyl-CoA + NADP+  (cytosol)
   Genes: TECR
   Evidence: PMID 10970790

13. Very-Long-Chain 3-Oxoacyl Coenzyme A Synthase, EC 2.3.1.199
   (15Z)-tetracosenoyl-CoA + H+ + malonyl-CoA -> 3-oxo-hexacosenoyl-CoA + CO2 + CoA  (cytosol)
   Genes: ELOVL5 or ELOVL1 or ELOVL6
   Evidence: PMID 10970790

14. Very-Long-Chain 3-Oxoacyl Coenzyme A Reductase, EC 1.1.1.330
   3-oxo-hexacosenoyl-CoA + H+ + NADPH -> 3(S)-hydroxy-hexacosenoyl-CoA + NADP+  (cytosol)
   Genes: HSD17B12
   Evidence: PMID 10970790

15. Very-Long-Chain (3R)-3-Hydroxyacyl Coenzyme A Dehydratase, EC 4.2.1.134
   3(S)-hydroxy-hexacosenoyl-CoA -> H2O + trans,cis-2,17-hexacosadienoyl-CoA  (cytosol)
   Genes: HACD3 or HIGD2A or HACD1 or HACD4 or HACD2
   Evidence: PMID 10970790

16. Very-Long-Chain Enoyl Coenzyme A Reductase, EC 1.3.1.93
   H+ + NADPH + trans,cis-2,17-hexacosadienoyl-CoA -> hexacosenoyl-CoA + NADP+  (cytosol)
   Genes: TECR
   Evidence: PMID 10970790

17. Very-Long-Chain 3-Oxoacyl Coenzyme A Synthase, EC 2.3.1.199
   cis-vaccenoyl-CoA + H+ + malonyl-CoA -> 3-oxo-13-cis-eicosenoyl-CoA + CO2 + CoA  (cytosol)
   Genes: ELOVL5 or ELOVL1 or ELOVL6
   Evidence: PMID 10970790

18. Very-Long-Chain 3-Oxoacyl Coenzyme A Reductase, EC 1.1.1.330
   3-oxo-13-cis-eicosenoyl-CoA + H+ + NADPH -> 3(S)-hydroxy-13-cis-eicosenoyl-CoA + NADP+  (cytosol)
   Genes: HSD17B12
   Evidence: PMID 10970790

19. Very-Long-Chain (3R)-3-Hydroxyacyl Coenzyme A Dehydratase, EC 4.2.1.134
   3(S)-hydroxy-13-cis-eicosenoyl-CoA -> H2O + trans,cis-2,13-eicosadienoyl-CoA  (cytosol)
   Genes: HACD3 or HIGD2A or HACD1 or HACD4 or HACD2
   Evidence: PMID 10970790

20. Very-Long-Chain Enoyl Coenzyme A Reductase, EC 1.3.1.93
   H+ + NADPH + trans,cis-2,13-eicosadienoyl-CoA -> (13Z)-eicosenoyl-CoA + NADP+  (cytosol)
   Genes: TECR
   Evidence: PMID 10970790

21. Very-Long-Chain 3-Oxoacyl Coenzyme A Synthase, EC 2.3.1.199
   (7Z)-octadecenoyl-CoA + H+ + malonyl-CoA -> 3-oxo-9-cis-eicosenoyl-CoA + CO2 + CoA  (cytosol)
   Genes: ELOVL5 or ELOVL1 or ELOVL6
   Evidence: PMID 10970790

22. Very-Long-Chain 3-Oxoacyl Coenzyme A Reductase, EC 1.1.1.330
   3-oxo-9-cis-eicosenoyl-CoA + H+ + NADPH -> 3(S)-hydroxy-9-cis-eicosenoyl-CoA + NADP+  (cytosol)
   Genes: HSD17B12
   Evidence: PMID 10970790

23. Very-Long-Chain (3R)-3-Hydroxyacyl Coenzyme A Dehydratase, EC 4.2.1.134
   3(S)-hydroxy-9-cis-eicosenoyl-CoA -> H2O + trans,cis-2,9-eicosadienoyl-CoA  (cytosol)
   Genes: HACD3 or HIGD2A or HACD1 or HACD4 or HACD2
   Evidence: PMID 10970790

24. Very-Long-Chain Enoyl Coenzyme A Reductase, EC 1.3.1.93
   H+ + NADPH + trans,cis-2,9-eicosadienoyl-CoA -> 9-eicosenoyl-CoA + NADP+  (cytosol)
   Genes: TECR
   Evidence: PMID 10970790

25. Very-Long-Chain 3-Oxoacyl Coenzyme A Synthase, EC 2.3.1.199
   9-eicosenoyl-CoA + H+ + malonyl-CoA -> 3-oxo-11cis-docosenoyl-CoA + CO2 + CoA  (cytosol)
   Genes: ELOVL5 or ELOVL1 or ELOVL6
   Evidence: PMID 10970790

26. Very-Long-Chain 3-Oxoacyl Coenzyme A Reductase, EC 1.1.1.330
   3-oxo-11cis-docosenoyl-CoA + H+ + NADPH -> 3(S)-hydroxy-11-cis-docosenoyl-CoA + NADP+  (cytosol)
   Genes: HSD17B12
   Evidence: PMID 10970790

27. Very-Long-Chain (3R)-3-Hydroxyacyl Coenzyme A Dehydratase, EC 4.2.1.134
   3(S)-hydroxy-11-cis-docosenoyl-CoA -> H2O + trans,cis-2,11-docosadienoyl-CoA  (cytosol)
   Genes: HACD3 or HIGD2A or HACD1 or HACD4 or HACD2
   Evidence: PMID 10970790

28. Very-Long-Chain Enoyl Coenzyme A Reductase, EC 1.3.1.93
   H+ + NADPH + trans,cis-2,11-docosadienoyl-CoA -> (11Z)-docosenoyl-CoA + NADP+  (cytosol)
   Genes: TECR
   Evidence: PMID 10970790

29. Very-Long-Chain 3-Oxoacyl Coenzyme A Synthase, EC 2.3.1.199
   (6Z,9Z)-octadecadienoyl-CoA + H+ + malonyl-CoA -> 3-oxo-eicosadienoyl-CoA + CO2 + CoA  (cytosol)
   Genes: ELOVL5 or ELOVL1 or ELOVL6
   Evidence: PMID 10970790

30. Very-Long-Chain 3-Oxoacyl Coenzyme A Reductase, EC 1.1.1.330
   3-oxo-eicosadienoyl-CoA + H+ + NADPH -> 3(S)-hydroxy-3-oxo-eicosadienoyl-CoA + NADP+  (cytosol)
   Genes: HSD17B12
   Evidence: PMID 10970790

31. Very-Long-Chain (3R)-3-Hydroxyacyl Coenzyme A Dehydratase, EC 4.2.1.134
   3(S)-hydroxy-3-oxo-eicosadienoyl-CoA -> H2O + trans,cis-2,8,11-eicosatrienoyl-CoA  (cytosol)
   Genes: HACD3 or HIGD2A or HACD1 or HACD4 or HACD2
   Evidence: PMID 10970790

32. Very-Long-Chain Enoyl Coenzyme A Reductase, EC 1.3.1.93
   H+ + NADPH + trans,cis-2,8,11-eicosatrienoyl-CoA -> (8Z,11Z)-eicosadienoyl-CoA + NADP+  (cytosol)
   Genes: TECR
   Evidence: PMID 10970790